Model Exported from COBRA Toolbox (emilpaulitz/PCM): Calvin-Benson cycle
Organism: an organism or community that the file does not name
67 reactions and 28 genes.

reaction | equation | compartment | EC | gene rule | PMID
(S)-malate:NAD+ oxidoreductase (decarboxylating) | Malate + NAD+ + 0.447034 prot_standard => NADH + Pyruvate + CO2, carbon dioxide | chloroplast | 1.1.1.38, 1.1.1.39 | - | -
RuBisCO | H2O, water + Ribulose 1,5-bisphosphate + CO2, carbon dioxide + 1.14905 prot_G00174 + 3.04472 prot_G01602 => 2 H+, proton + 2 3-Phosphoglycerate + rubisco carboxylation/oxygenation constraint | chloroplast | 4.1.1.39 | ATTanz_1_CG10680 and ATTanz_1_1G59290 | -
(S)-malate:NADP+ oxidoreductase (reversible) | NADPH + Oxaloacetate + H+, proton + 0.00736568 prot_G01345 => NADP+ + Malate | chloroplast | 1.1.1.82 | ATTanz_1_5G57870 | -
(S)-malate:NADP+ oxidoreductase | NADP+ + Malate + 0.00736568 prot_G01345 => NADPH + Oxaloacetate + H+, proton | chloroplast | 1.1.1.82 | ATTanz_1_5G57870 | -
phosphate:oxaloacetate carboxy-lyase (adding phosphate;phosphoenolpyruvate-forming) | Orthophosphate + Oxaloacetate + H+, proton + 0.447034 prot_standard => H2O, water + Phosphoenolpyruvate + CO2, carbon dioxide | chloroplast | 4.1.1.31 | - | -
D-Fructose-1,6-bisphosphate 1-phosphohydrolase | H2O, water + Fructose 1,6-bisphosphate + 4.18033 prot_G00841 => Orthophosphate + 2 H+, proton + D-Fructose 6-phosphate | chloroplast | 3.1.3.11 | ATTanz_1_3G49720 | -
D-glyceraldehyde-3-phosphate:NAD+ oxidoreductase (phosphorylating) (reversible) | NADH + H+, proton + 3-Phospho-D-glyceroyl phosphate + 0.140667 prot_G00090 => Orthophosphate + Glyceraldehyde 3-phosphate + NAD+ | chloroplast | 1.2.1.12, 1.2.1.59 | ATTanz_1_1G24980 | -
D-glyceraldehyde-3-phosphate aldose-ketose-isomerase | Glyceraldehyde 3-phosphate + 0.00227774 prot_G00505 => glycerone phosphate | chloroplast | 5.3.1.1 | ATTanz_1_2G21350 | -
D-glyceraldehyde-3-phosphate aldose-ketose-isomerase (reversible) | glycerone phosphate + 0.00711163 prot_G00505 => Glyceraldehyde 3-phosphate | chloroplast | 5.3.1.1 | ATTanz_1_2G21350 | -
D-glyceraldehyde-3-phosphate:NAD+ oxidoreductase (phosphorylating) | Orthophosphate + Glyceraldehyde 3-phosphate + NAD+ + 0.0862292 prot_G00090 => NADH + H+, proton + 3-Phospho-D-glyceroyl phosphate | chloroplast | 1.2.1.12, 1.2.1.59 | ATTanz_1_1G24980 | -
D-glyceraldehyde-3-phosphate:NAD+ oxidoreductase (phosphorylating) (reversible) | NADH + H+, proton + 3-Phospho-D-glyceroyl phosphate + 0.140475 prot_G00332 => Orthophosphate + Glyceraldehyde 3-phosphate + NAD+ | chloroplast | 1.2.1.12, 1.2.1.59 | ATTanz_1_1G71110 | -
D-glyceraldehyde-3-phosphate:NAD+ oxidoreductase (phosphorylating) | Orthophosphate + Glyceraldehyde 3-phosphate + NAD+ + 0.0861111 prot_G00332 => NADH + H+, proton + 3-Phospho-D-glyceroyl phosphate | chloroplast | 1.2.1.12, 1.2.1.59 | ATTanz_1_1G71110 | -
D-glyceraldehyde-3-phosphate:NADP+ oxidoreductase (phosphorylating) | NADPH + H+, proton + 3-Phospho-D-glyceroyl phosphate + 0.0234215 prot_G00850 => NADP+ + Orthophosphate + Glyceraldehyde 3-phosphate | chloroplast | 1.2.1.13, 1.2.1.59 | ATTanz_1_3G35630 | -
D-Fructose 6-phosphate:D-glyceraldehyde-3-phosphate glycolaldehyde transferase | D-Fructose 6-phosphate + Glyceraldehyde 3-phosphate + 0.173198 prot_G00632 => 2 H+, proton + Xylulose 5-phosphate + Erythrose 4-phosphate | chloroplast | 2.2.1.1 | ATTanz_1_2G44510 | -
D-glyceraldehyde-3-phosphate:NADP+ oxidoreductase (phosphorylating) | NADPH + H+, proton + 3-Phospho-D-glyceroyl phosphate + 0.0236224 prot_G00049 + 0.0262377 prot_G00356 => NADP+ + Orthophosphate + Glyceraldehyde 3-phosphate | chloroplast | 1.2.1.13, 1.2.1.59 | ATTanz_1_1G21740 and ATTanz_1_1G41810 | -
D-Fructose 6-phosphate:D-glyceraldehyde-3-phosphate glycolaldehyde transferase | D-Fructose 6-phosphate + Glyceraldehyde 3-phosphate + 0.173354 prot_G00903 => 2 H+, proton + Xylulose 5-phosphate + Erythrose 4-phosphate | chloroplast | 2.2.1.1 | ATTanz_1_3G56040 | -
D-glyceraldehyde-3-phosphate:NADP+ oxidoreductase (phosphorylating) | NADPH + H+, proton + 3-Phospho-D-glyceroyl phosphate + 0.0236224 prot_G00049 + 0.0234215 prot_G00850 => NADP+ + Orthophosphate + Glyceraldehyde 3-phosphate | chloroplast | 1.2.1.13, 1.2.1.59 | ATTanz_1_1G21740 and ATTanz_1_3G35630 | -
D-fructose-1,6-bisphosphate D-glyceraldehyde-3-phosphate-lyase (glycerone-phosphate-forming) (reversible) | 4 H+, proton + glycerone phosphate + Glyceraldehyde 3-phosphate + 1.22625 prot_G00619 => Fructose 1,6-bisphosphate | chloroplast | 4.1.2.13 | ATTanz_1_2G10470 | -
D-fructose-1,6-bisphosphate D-glyceraldehyde-3-phosphate-lyase (glycerone-phosphate-forming) | Fructose 1,6-bisphosphate + 0.152093 prot_G00619 => 4 H+, proton + glycerone phosphate + Glyceraldehyde 3-phosphate | chloroplast | 4.1.2.13 | ATTanz_1_2G10470 | -
D-glyceraldehyde-3-phosphate:NADP+ oxidoreductase (phosphorylating) | NADPH + H+, proton + 3-Phospho-D-glyceroyl phosphate + 0.0262377 prot_G00356 + 0.0234215 prot_G00850 => NADP+ + Orthophosphate + Glyceraldehyde 3-phosphate | chloroplast | 1.2.1.13, 1.2.1.59 | ATTanz_1_1G41810 and ATTanz_1_3G35630 | -
D-fructose-1,6-bisphosphate D-glyceraldehyde-3-phosphate-lyase (glycerone-phosphate-forming) (reversible) | 4 H+, proton + glycerone phosphate + Glyceraldehyde 3-phosphate + 1.2401 prot_G00455 => Fructose 1,6-bisphosphate | chloroplast | 4.1.2.13 | ATTanz_1_2G21500 | -
D-fructose-1,6-bisphosphate D-glyceraldehyde-3-phosphate-lyase (glycerone-phosphate-forming) | Fructose 1,6-bisphosphate + 0.153811 prot_G00455 => 4 H+, proton + glycerone phosphate + Glyceraldehyde 3-phosphate | chloroplast | 4.1.2.13 | ATTanz_1_2G21500 | -
D-Fructose 6-phosphate:D-glyceraldehyde-3-phosphate glycolaldehyde transferase (reversible) | 2 H+, proton + Xylulose 5-phosphate + Erythrose 4-phosphate + 0.173198 prot_G00632 => D-Fructose 6-phosphate + Glyceraldehyde 3-phosphate | chloroplast | 2.2.1.1 | ATTanz_1_2G44510 | -
D-fructose-1,6-bisphosphate D-glyceraldehyde-3-phosphate-lyase (glycerone-phosphate-forming) (reversible) | 4 H+, proton + glycerone phosphate + Glyceraldehyde 3-phosphate + 1.24274 prot_G01192 => Fructose 1,6-bisphosphate | chloroplast | 4.1.2.13 | ATTanz_1_4G46070 | -
D-fructose-1,6-bisphosphate D-glyceraldehyde-3-phosphate-lyase (glycerone-phosphate-forming) | Fructose 1,6-bisphosphate + 0.154139 prot_G01192 => 4 H+, proton + glycerone phosphate + Glyceraldehyde 3-phosphate | chloroplast | 4.1.2.13 | ATTanz_1_4G46070 | -
D-Fructose 6-phosphate:D-glyceraldehyde-3-phosphate glycolaldehyde transferase (reversible) | 2 H+, proton + Xylulose 5-phosphate + Erythrose 4-phosphate + 0.173354 prot_G00903 => D-Fructose 6-phosphate + Glyceraldehyde 3-phosphate | chloroplast | 2.2.1.1 | ATTanz_1_3G56040 | -
D-xylulose-5-phosphate:thiamin diphosphate glycolaldehydetransferase; (reversible) | Glyceraldehyde 3-phosphate + alpha,beta-Dihydroxyethyl-TPP + 0.173198 prot_G00632 => ThPP, Thiamine pyrophosphate + 2 H+, proton + Xylulose 5-phosphate | chloroplast | 2.2.1.1 | ATTanz_1_2G44510 | -
D-xylulose-5-phosphate:thiamin diphosphate glycolaldehydetransferase; | ThPP, Thiamine pyrophosphate + 2 H+, proton + Xylulose 5-phosphate + 0.173198 prot_G00632 => Glyceraldehyde 3-phosphate + alpha,beta-Dihydroxyethyl-TPP | chloroplast | 2.2.1.1 | ATTanz_1_2G44510 | -
D-xylulose-5-phosphate:thiamin diphosphate glycolaldehydetransferase; (reversible) | Glyceraldehyde 3-phosphate + alpha,beta-Dihydroxyethyl-TPP + 0.173354 prot_G00903 => ThPP, Thiamine pyrophosphate + 2 H+, proton + Xylulose 5-phosphate | chloroplast | 2.2.1.1 | ATTanz_1_3G56040 | -
D-xylulose-5-phosphate:thiamin diphosphate glycolaldehydetransferase; | ThPP, Thiamine pyrophosphate + 2 H+, proton + Xylulose 5-phosphate + 0.173354 prot_G00903 => Glyceraldehyde 3-phosphate + alpha,beta-Dihydroxyethyl-TPP | chloroplast | 2.2.1.1 | ATTanz_1_3G56040 | -
D-sedoheptulose-7-phosphate:thiamin diphosphate glycolaldehydetransferase (reversible) | D-Ribose 5-phosphate + alpha,beta-Dihydroxyethyl-TPP + 0.173198 prot_G00632 => ThPP, Thiamine pyrophosphate + 2 H+, proton + Sedoheptulose 7-phosphate | chloroplast | 2.2.1.1 | ATTanz_1_2G44510 | -
D-sedoheptulose-7-phosphate:thiamin diphosphate glycolaldehydetransferase | ThPP, Thiamine pyrophosphate + 2 H+, proton + Sedoheptulose 7-phosphate + 0.173198 prot_G00632 => D-Ribose 5-phosphate + alpha,beta-Dihydroxyethyl-TPP | chloroplast | 2.2.1.1 | ATTanz_1_2G44510 | -
D-ribose-5-phosphate aldose-ketose-isomerase | D-Ribose 5-phosphate + 0.000129888 prot_G00944 => Ribulose 5-phosphate | chloroplast | 5.3.1.6 | ATTanz_1_3G13890 | -
D-ribose-5-phosphate aldose-ketose-isomerase (reversible) | Ribulose 5-phosphate + 0.00196342 prot_G00944 => D-Ribose 5-phosphate | chloroplast | 5.3.1.6 | ATTanz_1_3G13890 | -
D-sedoheptulose-7-phosphate:thiamin diphosphate glycolaldehydetransferase (reversible) | D-Ribose 5-phosphate + alpha,beta-Dihydroxyethyl-TPP + 0.173354 prot_G00903 => ThPP, Thiamine pyrophosphate + 2 H+, proton + Sedoheptulose 7-phosphate | chloroplast | 2.2.1.1 | ATTanz_1_3G56040 | -
D-sedoheptulose-7-phosphate:thiamin diphosphate glycolaldehydetransferase | ThPP, Thiamine pyrophosphate + 2 H+, proton + Sedoheptulose 7-phosphate + 0.173354 prot_G00903 => D-Ribose 5-phosphate + alpha,beta-Dihydroxyethyl-TPP | chloroplast | 2.2.1.1 | ATTanz_1_3G56040 | -
Ru5P kinase | Adenosine 5-triphosphate + Ribulose 5-phosphate + 0.0168559 prot_G00238 => Adenosine 5-diphosphate + H+, proton + Ribulose 1,5-bisphosphate | chloroplast | 2.7.1.19 | ATTanz_1_1G38450 | -
ATP:3-phospho-D-glycerate 1-phosphotransferase (reversible) | Adenosine 5-diphosphate + 3-Phospho-D-glyceroyl phosphate + 0.00436532 prot_G00077 => Adenosine 5-triphosphate + 3-Phosphoglycerate | chloroplast | 2.7.2.3 | ATTanz_1_1G50360 | -
ATP:3-phospho-D-glycerate 1-phosphotransferase | Adenosine 5-triphosphate + 3-Phosphoglycerate + 0.135701 prot_G00077 => Adenosine 5-diphosphate + 3-Phospho-D-glyceroyl phosphate | chloroplast | 2.7.2.3 | ATTanz_1_1G50360 | -
ATP:3-phospho-D-glycerate 1-phosphotransferase (reversible) | Adenosine 5-diphosphate + 3-Phospho-D-glyceroyl phosphate + 0.00436922 prot_G00716 => Adenosine 5-triphosphate + 3-Phosphoglycerate | chloroplast | 2.7.2.3 | ATTanz_1_3G21580 | -
ATP:3-phospho-D-glycerate 1-phosphotransferase | Adenosine 5-triphosphate + 3-Phosphoglycerate + 0.135823 prot_G00716 => Adenosine 5-diphosphate + 3-Phospho-D-glyceroyl phosphate | chloroplast | 2.7.2.3 | ATTanz_1_3G21580 | -
RuBisCO | H2O, water + Ribulose 1,5-bisphosphate + CO2, carbon dioxide + 1.15257 prot_G01336 + 3.04472 prot_G01655 => 2 H+, proton + 2 3-Phosphoglycerate + rubisco carboxylation/oxygenation constraint | chloroplast | 4.1.1.39 | ATTanz_1_CG10790 and ATTanz_1_5G38840 | -
RuBisCO | H2O, water + Ribulose 1,5-bisphosphate + CO2, carbon dioxide + 1.15244 prot_G01453 + 3.04472 prot_G01712 => 2 H+, proton + 2 3-Phosphoglycerate + rubisco carboxylation/oxygenation constraint | chloroplast | 4.1.1.39 | ATTanz_1_CG10880 and ATTanz_1_5G38820 | -
RuBisCO | H2O, water + Ribulose 1,5-bisphosphate + CO2, carbon dioxide + 1.15244 prot_G01397 + 3.04472 prot_G01712 => 2 H+, proton + 2 3-Phosphoglycerate + rubisco carboxylation/oxygenation constraint | chloroplast | 4.1.1.39 | ATTanz_1_CG10880 and ATTanz_1_5G38830 | -
RuBisCO | H2O, water + Ribulose 1,5-bisphosphate + CO2, carbon dioxide + 1.15257 prot_G01336 + 3.04472 prot_G01712 => 2 H+, proton + 2 3-Phosphoglycerate + rubisco carboxylation/oxygenation constraint | chloroplast | 4.1.1.39 | ATTanz_1_CG10880 and ATTanz_1_5G38840 | -
RuBisCO | H2O, water + Ribulose 1,5-bisphosphate + CO2, carbon dioxide + 1.15244 prot_G01453 + 3.04472 prot_G01596 => 2 H+, proton + 2 3-Phosphoglycerate + rubisco carboxylation/oxygenation constraint | chloroplast | 4.1.1.39 | ATTanz_1_CG10980 and ATTanz_1_5G38820 | -
RuBisCO | H2O, water + Ribulose 1,5-bisphosphate + CO2, carbon dioxide + 1.15244 prot_G01397 + 3.04472 prot_G01596 => 2 H+, proton + 2 3-Phosphoglycerate + rubisco carboxylation/oxygenation constraint | chloroplast | 4.1.1.39 | ATTanz_1_CG10980 and ATTanz_1_5G38830 | -
RuBisCO | H2O, water + Ribulose 1,5-bisphosphate + CO2, carbon dioxide + 1.15257 prot_G01336 + 3.04472 prot_G01596 => 2 H+, proton + 2 3-Phosphoglycerate + rubisco carboxylation/oxygenation constraint | chloroplast | 4.1.1.39 | ATTanz_1_CG10980 and ATTanz_1_5G38840 | -
RuBisCO | H2O, water + Ribulose 1,5-bisphosphate + CO2, carbon dioxide + 1.14905 prot_G00174 + 3.04472 prot_G01655 => 2 H+, proton + 2 3-Phosphoglycerate + rubisco carboxylation/oxygenation constraint | chloroplast | 4.1.1.39 | ATTanz_1_CG10790 and ATTanz_1_1G59290 | -
RuBisCO | H2O, water + Ribulose 1,5-bisphosphate + CO2, carbon dioxide + 1.14905 prot_G00174 + 3.04472 prot_G01712 => 2 H+, proton + 2 3-Phosphoglycerate + rubisco carboxylation/oxygenation constraint | chloroplast | 4.1.1.39 | ATTanz_1_CG10880 and ATTanz_1_1G59290 | -
RuBisCO | H2O, water + Ribulose 1,5-bisphosphate + CO2, carbon dioxide + 1.14905 prot_G00174 + 3.04472 prot_G01596 => 2 H+, proton + 2 3-Phosphoglycerate + rubisco carboxylation/oxygenation constraint | chloroplast | 4.1.1.39 | ATTanz_1_CG10980 and ATTanz_1_1G59290 | -
RuBisCO | H2O, water + Ribulose 1,5-bisphosphate + CO2, carbon dioxide + 1.15244 prot_G01453 + 3.04472 prot_G01602 => 2 H+, proton + 2 3-Phosphoglycerate + rubisco carboxylation/oxygenation constraint | chloroplast | 4.1.1.39 | ATTanz_1_CG10680 and ATTanz_1_5G38820 | -
RuBisCO | H2O, water + Ribulose 1,5-bisphosphate + CO2, carbon dioxide + 1.15244 prot_G01397 + 3.04472 prot_G01602 => 2 H+, proton + 2 3-Phosphoglycerate + rubisco carboxylation/oxygenation constraint | chloroplast | 4.1.1.39 | ATTanz_1_CG10680 and ATTanz_1_5G38830 | -
RuBisCO | H2O, water + Ribulose 1,5-bisphosphate + CO2, carbon dioxide + 1.15257 prot_G01336 + 3.04472 prot_G01602 => 2 H+, proton + 2 3-Phosphoglycerate + rubisco carboxylation/oxygenation constraint | chloroplast | 4.1.1.39 | ATTanz_1_CG10680 and ATTanz_1_5G38840 | -
RuBisCO | H2O, water + Ribulose 1,5-bisphosphate + CO2, carbon dioxide + 1.15244 prot_G01453 + 3.04472 prot_G01655 => 2 H+, proton + 2 3-Phosphoglycerate + rubisco carboxylation/oxygenation constraint | chloroplast | 4.1.1.39 | ATTanz_1_CG10790 and ATTanz_1_5G38820 | -
RuBisCO | H2O, water + Ribulose 1,5-bisphosphate + CO2, carbon dioxide + 1.15244 prot_G01397 + 3.04472 prot_G01655 => 2 H+, proton + 2 3-Phosphoglycerate + rubisco carboxylation/oxygenation constraint | chloroplast | 4.1.1.39 | ATTanz_1_CG10790 and ATTanz_1_5G38830 | -
sedoheptulose 1,7-bisphosphate D-glyceraldehyde-3-phosphate-lyase (reversible) | glycerone phosphate + Erythrose 4-phosphate + 1.22625 prot_G00619 => Sedoheptulose 1,7-bisphosphate | chloroplast | 4.1.2.13 | ATTanz_1_2G10470 | -
sedoheptulose 1,7-bisphosphate D-glyceraldehyde-3-phosphate-lyase | Sedoheptulose 1,7-bisphosphate + 3270 prot_G00619 => glycerone phosphate + Erythrose 4-phosphate | chloroplast | 4.1.2.13 | ATTanz_1_2G10470 | -
sedoheptulose 1,7-bisphosphate D-glyceraldehyde-3-phosphate-lyase (reversible) | glycerone phosphate + Erythrose 4-phosphate + 1.2401 prot_G00455 => Sedoheptulose 1,7-bisphosphate | chloroplast | 4.1.2.13 | ATTanz_1_2G21500 | -
sedoheptulose 1,7-bisphosphate D-glyceraldehyde-3-phosphate-lyase | Sedoheptulose 1,7-bisphosphate + 3306.94 prot_G00455 => glycerone phosphate + Erythrose 4-phosphate | chloroplast | 4.1.2.13 | ATTanz_1_2G21500 | -
sedoheptulose 1,7-bisphosphate D-glyceraldehyde-3-phosphate-lyase (reversible) | glycerone phosphate + Erythrose 4-phosphate + 1.24274 prot_G01192 => Sedoheptulose 1,7-bisphosphate | chloroplast | 4.1.2.13 | ATTanz_1_4G46070 | -
sedoheptulose 1,7-bisphosphate D-glyceraldehyde-3-phosphate-lyase | Sedoheptulose 1,7-bisphosphate + 3313.98 prot_G01192 => glycerone phosphate + Erythrose 4-phosphate | chloroplast | 4.1.2.13 | ATTanz_1_4G46070 | -
Sedoheptulose 1,7-bisphosphate 1-phosphohydrolase | H2O, water + Sedoheptulose 1,7-bisphosphate + 2.33294 prot_G00853 => Orthophosphate + Sedoheptulose 7-phosphate | chloroplast | 3.1.3.11, 3.1.3.37 | ATTanz_1_3G51430 | -
L-Aspartate:2-oxoglutarate aminotransferase (reversible) | Glutamate + Oxaloacetate + 0.0205236 prot_G00500 => alpha-Ketoglutarate, 2-Oxoglutarate + Aspartate | chloroplast | 2.6.1.1 | ATTanz_1_2G22260 | -
L-Aspartate:2-oxoglutarate aminotransferase | alpha-Ketoglutarate, 2-Oxoglutarate + Aspartate + 0.0205236 prot_G00500 => Glutamate + Oxaloacetate | chloroplast | 2.6.1.1 | ATTanz_1_2G22260 | -
L-Aspartate:2-oxoglutarate aminotransferase (reversible) | Glutamate + Oxaloacetate + 0.0206248 prot_G01112 => alpha-Ketoglutarate, 2-Oxoglutarate + Aspartate | chloroplast | 2.6.1.1 | ATTanz_1_4G39110 | -
L-Aspartate:2-oxoglutarate aminotransferase | alpha-Ketoglutarate, 2-Oxoglutarate + Aspartate + 0.0206248 prot_G01112 => Glutamate + Oxaloacetate | chloroplast | 2.6.1.1 | ATTanz_1_4G39110 | -

Genes: ATTanz_1_5G57870, ATTanz_1_2G22260, ATTanz_1_4G39110, ATTanz_1_3G49720, ATTanz_1_2G21350, ATTanz_1_3G13890, ATTanz_1_1G24980, ATTanz_1_1G71110, ATTanz_1_3G35630, ATTanz_1_1G21740, ATTanz_1_1G41810, ATTanz_1_2G44510, ATTanz_1_3G56040, ATTanz_1_2G10470, ATTanz_1_2G21500, ATTanz_1_4G46070, ATTanz_1_1G50360, ATTanz_1_3G21580, ATTanz_1_3G51430, ATTanz_1_CG10680, ATTanz_1_1G59290, ATTanz_1_CG10790, ATTanz_1_5G38840, ATTanz_1_CG10880, ATTanz_1_5G38820, ATTanz_1_5G38830, ATTanz_1_CG10980, ATTanz_1_1G38450